One subsystem of Lactobacillus salivarius strain KLF007 (Tjmoutinho/Lactobacillus), a genome-scale metabolic model of Ligilactobacillus salivarius: 7 reactions and 5 genes.
The model file names no subsystems; reactions are grouped by the subsystem or pathway that their identifiers have in BiGG, VMH, KEGG or MetaCyc, so a group may be only a fragment of its pathway.

1. D-erythrose 4-phosphate:NAD+ oxidoreductase, EC 1.2.1.72
   H2O + NAD + D-Erythrose4-phosphate -> NADH + 2 H+ + 4-Phosphoerythronate  (cytosol)
   Genes: 1624__SBML_DOT[SBML_DOT__peg_._1103

2. ATP:pyridoxal 5'-phosphotransferase, EC 2.7.1.35
   ATP + Pyridoxal <-> ADP + Pyridoxal phosphate + H+  (cytosol)
   Genes: 1624__SBML_DOT[SBML_DOT__peg_._669 or 1624__SBML_DOT[SBML_DOT__peg_._1727

3. O-Phospho-4-hydroxy-L-threonine phospho-lyase (adding water), EC 4.2.3.1
   H2O + 4-(Phosphonooxy)-threonine -> Phosphate + 4-Hydroxy-L-threonine  (cytosol)
   Genes: 1624__SBML_DOT[SBML_DOT__peg_._1730

4. ATP:pyridoxine 5'-phosphotransferase, EC 2.7.1.-, 2.7.1.35
   ATP + Pyridoxol <-> ADP + H+ + Pyridoxine phosphate  (cytosol)
   Genes: 1624__SBML_DOT[SBML_DOT__peg_._669 or 1624__SBML_DOT[SBML_DOT__peg_._1727

5. ATP:pyridoxal 5'-phosphotransferase, EC 2.7.1.35
   ATP + PM <-> ADP + H+ + Pyridoxamine phosphate  (cytosol)
   Genes: 1624__SBML_DOT[SBML_DOT__peg_._669 or 1624__SBML_DOT[SBML_DOT__peg_._1727

6. O-Phospho-4-hydroxy-L-threonine:2-oxoglutarate aminotransferase, EC 2.6.1.52
   2-Oxoglutarate + 4-(Phosphonooxy)-threonine <-> L-Glutamate + 2-Oxo-3-hydroxy-4-phosphobutanoate  (cytosol)
   Genes: 1624__SBML_DOT[SBML_DOT__peg_._1836

7. Pyridoxal 5-phosphate synthase
   L-Glutamine + Glyceraldehyde3-phosphate + D-Ribulose5-phosphate -> 3 H2O + Phosphate + Pyridoxal phosphate + L-Glutamate + H+  (cytosol)

Subsystem: Vitamin B6 metabolism